One subsystem of SRR9222262.asm1 (Gibbons-Lab/2021_microbiome_course_data), a genome-scale metabolic model of an organism or community that the file does not name: 7 reactions and 7 genes.
The model file names no subsystems; reactions are grouped by the subsystem or pathway that their identifiers have in BiGG, VMH, KEGG or MetaCyc, so a group may be only a fragment of its pathway.

reaction | equation | compartment | EC | gene rule | PMID
Aminoacetone:oxygen oxidoreductase(deaminating)(flavin-containing) | Aminoacetone + H2O + O2 → Hydrogen peroxide + Methylglyoxal + Ammonium | cytosol | 1.4.3.21, 1.4.3.4, 1.4.3.6 | - | -
Aldose reductase (methylglyoxal) | H+ + Methylglyoxal + NADPH → Acetol cytosol + NADP+ | cytosol | 1.1.1.- | k141_28_77 or k141_30_154 or k141_30_171 or k141_74_160 | -
D-Lactaldehyde:NAD+ 1-oxidoreductase | H+ + Methylglyoxal + NADH → D-Lactaldehyde + NAD+ | cytosol | 1.1.1.78, 1.1.1.79 | k141_28_77 or k141_74_160 | -
Lacaldehyde reductase (R-propane-1,2-diol forming) | H+ + D-Lactaldehyde + NADH ⇌ (R)-Propane-1,2-diol + NAD+ | cytosol | 1.1.1.77 | k141_28_77 | -
Lactoylglutathione lyase | Reduced glutathione + Methylglyoxal → (R)-S-Lactoylglutathione | cytosol | 4.4.1.5 | k141_74_32 | -
Hydroxyacylglutathione hydrolase | H2O + (R)-S-Lactoylglutathione → Reduced glutathione + H+ + D-Lactate | cytosol | 3.1.2.6 | k141_30_80 | -
Methylglyoxal synthase | Dihydroxyacetone phosphate → Methylglyoxal + Phosphate | cytosol | 4.2.3.3 | k141_33_7 (can also be spontaneous) | -

Genes: k141_28_77, k141_30_154, k141_30_171, k141_74_160, k141_30_80, k141_74_32, k141_33_7

Subsystem: Methylglyoxal Metabolism